Vitamin B2 metabolism in Enterococcus faecalis B84847
Subsystem of AGORA2 Enterococcus faecalis B84847, a genome-scale metabolic model of Enterococcus faecalis B84847, version 2.01. It holds 6 reactions and 6 genes.

1. Ferroxidase (FERO), EC 1.16.3.1
   4 Fe2+ + 4 proton + O2 => 4 Fe3+ + 2 Water  (cytosol)
   Genes: Q9A_RS14915

2. GTP diphosphokinase (GTPDPK), EC 2.7.6.5
   ATP + GTP => AMP + Guanosine 3-diphosphate 5-triphosphate + proton  (cytosol)
   Genes: Q9A_RS07825 or Q9A_RS10165

3. 5-Nucleotidase (dTMP) (NTD5_a), EC 3.1.3.35, 3.1.3.5, 3.1.3.89
   Water + NMN => hydrogenphosphate + N-Ribosylnicotinamide  (cytosol)
   Genes: Q9A_RS16910

4. pyrimidine phosphatase (PMDPHT), EC 3.1.3.-
   5-Amino-6-(5-phosphoribitylamino)uracil + Water => 4-(1-D-Ribitylamino)-5-aminouracil + hydrogenphosphate  (cytosol)
   Genes: 1151190.3.2203.peg

5. Riboflavin Kinase (RBFK), EC 2.7.1.26
   ATP + Riboflavin => ADP + FMN + proton  (cytosol)
   Genes: 1151190.3.291_17_19.peg

6. FMN Adenylyltransferase (FMNAT), EC 2.7.7.2
   ATP + FMN + proton => Flavin adenine dinucleotide oxidized + Diphosphate  (cytosol)
   Genes: 1151190.3.291_17_19.peg

Genes: Q9A_RS14915, 1151190.3.291_17_19.peg, Q9A_RS07825, Q9A_RS10165, Q9A_RS16910, 1151190.3.2203.peg